One subsystem of cdm-no_metals_controlContext_Model (extrevaro/e-merlin), a genome-scale metabolic model of Pseudomonas putida KT2440: 3 reactions and 3 genes.
The model file names no subsystems; reactions are grouped by the subsystem or pathway that their identifiers have in BiGG, VMH, KEGG or MetaCyc, so a group may be only a fragment of its pathway.

reaction | equation | compartment | EC | gene rule | PMID
Cytochrome c reductase  pqq dependent | 2 Ferricytochrome c C42H52FeN8O6S2 [cytosol] + Reduced pyrroloquinoline-quinone [periplasm] → 2 Ferrocytochrome c C42H53FeN8O6S2 [cytosol] + Pyrroloquinoline-quinone [periplasm] | several | - | PP_2675 | -
Glycol dehydrogenase  forward rxn  ethanol   acetaldehyde | Glycol + Pyrroloquinoline-quinone → Glycolaldehyde + Reduced pyrroloquinoline-quinone | periplasm | - | PP_2674 or PP_2679 | -
PhenylethylalcoholPQQ oxidoreductase | Phenylethyl alcohol + Pyrroloquinoline-quinone → Phenylacetaldehyde + Reduced pyrroloquinoline-quinone | periplasm | - | PP_2674 or PP_2679 | -

Subsystem: Aromatic Compounds Degradation, Phenylacetyl CoA Catabolom